AGORA2 Salmonella enterica subsp enterica serovar Paratyphi A str AKU 12601: Valine, leucine, and isoleucine metabolism
Organism: Salmonella enterica subsp enterica serovar Paratyphi A str AKU 12601
29 reactions and 28 genes.

1. acyl-CoA dehydrogenase (Isobutiryl-CoA) (ACOADH2), EC 1.3.8.1
   2 isobutyryl-CoA(4-) + O2 => 2 2-Methylprop-2-enoyl-CoA + 2 H2O  (cytosol)
   Genes: SSPA_RS12340

2. dihydroxy-acid dehydratase (2,3-dihydroxy-3-methylbutanoate) (DHAD1), EC 4.2.1.9
   (R)-2,3-Dihydroxy-3-methylbutanoate => 3-methyl-2-oxobutanoate + H2O  (cytosol)
   Genes: 554290.9.3993.peg

3. 3-methyl-2-oxobutanoate synthase (3MOBS), EC 2.3.3.13, 4.1.3.12
   3-Carboxy-3-hydroxy-4-methylpentanoate + CoA + H+ <=> 3-methyl-2-oxobutanoate + Acetyl-CoA + H2O  (cytosol)
   Genes: 554290.9.126.peg

4. Valine Transaminase (VALTA), EC 2.6.1.42, 2.6.1.6
   2-Oxoglutarate + L-valine <=> 3-methyl-2-oxobutanoate + L-glutamate  (cytosol)
   Genes: 554290.9.3992_18.peg

5. Valine-pyruvate aminotransferase, reversible (VPAMTr), EC 2.6.1.66
   Pyruvate + L-valine <=> 3-methyl-2-oxobutanoate + L-alanine  (cytosol)
   Genes: 554290.9.3749.peg

6. Isoleucine Transaminase (ILETA), EC 2.6.1.42
   2-Oxoglutarate + L-isoleucine <=> 3-methyl-2-oxopentanoate + L-glutamate  (cytosol)
   Genes: 554290.9.3992_18.peg

7. 2-oxoisovalerate dehydrogenase (acylating; 3-methyl-2-oxopentanoate) (OIVD3), EC 1.2.1.25
   3-methyl-2-oxopentanoate + CoA + NAD+ => 2-methylbutanoyl-CoA(4-) + CO2 + NADH  (cytosol)

8. (S)-2-methylbutanoyl-CoA:oxygen 2,3-oxidoreductase (ACOAD20), EC 1.3.8.1
   2 2-methylbutanoyl-CoA(4-) + O2 => 2 2-methylcrotonoyl-CoA(4-) + 2 H2O  (cytosol)
   Genes: SSPA_RS12340

9. Leucine Transaminase (LEUTA), EC 2.6.1.42, 2.6.1.6, 2.6.1.67
   2-Oxoglutarate + L-leucine <=> 4-methyl-2-oxopentanoate + L-glutamate  (cytosol)
   Genes: 554290.9.3992_18.peg

10. 2-oxoisovalerate dehydrogenase (acylating; 4-methyl-2-oxopentaoate) (OIVD1r), EC 1.2.1.25
   4-methyl-2-oxopentanoate + CoA + NAD+ <=> CO2 + Isovaleryl-CoA + NADH  (cytosol)

11. 3 hydroxyisobutyrate dehydrogenase (HIBD), EC 1.1.1.31
   3-hydroxy-2-methylpropanoate + NAD+ => 2-methyl-3-oxopropanoate + H+ + NADH  (cytosol)
   Genes: SSPA_RS02380

12. (2R,3S)-3-methylmalate:NAD+ oxidoreductase (IPMD2)
   D-erythro-3-Methylmalate + NAD+ => 2-Oxobutanoate + CO2 + NADH  (cytosol)
   Genes: 554290.9.125.peg

13. (S)-2-Aceto-2-hydroxybutanoate pyruvate-lyase (carboxylating) (ACHBPL), EC 2.2.1.6
   2-Oxobutanoate + Hydroxy ethyl Thiamin diphosphate <=> (S)-2-Aceto-2-hydroxybutanoate + Thiamine diphosphate  (cytosol)
   Genes: 554290.9.128_6.peg or 554290.9.129_7.peg or 554290.9.3890_7.peg or 554290.9.3891_6.peg or 554290.9.3990_6.peg or 554290.9.3991_7.peg

14. (S)-2-Aceto-2-hydroxybutanoate isomerase (2AHBUTI), EC 1.1.1.86, 5.4.99.3
   (S)-2-Aceto-2-hydroxybutanoate <=> (R)-3-Hydroxy-3-methyl-2-oxopentanoate  (cytosol)
   Genes: SSPA_RS18985

15. (R)-2,3-Dihydroxy-3-methylpentanoate:NADP+ oxidoreductase (23DHMPO), EC 1.1.1.86
   (R)-2,3-Dihydroxy-3-methylpentanoate + NADP+ <=> (R)-3-Hydroxy-3-methyl-2-oxopentanoate + H+ + NADPH  (cytosol)
   Genes: SSPA_RS18985

16. ketol-acid reductoisomerase (2-Acetolactate) (KARA2), EC 1.1.1.86
   (S)-2-Aceto-2-hydroxybutanoate + H+ + NADPH <=> (R)-2,3-Dihydroxy-3-methylpentanoate + NADP+  (cytosol)
   Genes: 554290.9.3998.peg

17. Dihydroxy-acid dehydratase (2,3-dihydroxy-3-methylpentanoate) (DHAD2), EC 4.2.1.9
   (R)-2,3-Dihydroxy-3-methylpentanoate => 3-methyl-2-oxopentanoate + H2O  (cytosol)
   Genes: 554290.9.3993.peg

18. pyruvatethiamin diphosphate acetaldehydetransferase (ACLS_a), EC 2.2.1.6
   H+ + Pyruvate + Thiamine diphosphate => CO2 + Hydroxy ethyl Thiamin diphosphate  (cytosol)
   Genes: SSPA_RS02270 or ((SSPA_RS18950 or SSPA_RS18455 or SSPA_RS00605) and (SSPA_RS18945 or SSPA_RS18460 or SSPA_RS00600)) or SSPA_RS00790

19. 2-Acetolactate pyruvate-lyase (carboxylating) (ACLS_b), EC 2.2.1.6
   (S)-2-Acetolactate + Thiamine diphosphate <=> Hydroxy ethyl Thiamin diphosphate + Pyruvate  (cytosol)
   Genes: 554290.9.128_6.peg or 554290.9.129_7.peg or 554290.9.3890_7.peg or 554290.9.3891_6.peg or 554290.9.3990_6.peg or 554290.9.3991_7.peg

20. Lipoamide synthase (LPAMS), EC 1.2.4.1
   S-Acetyldihydrolipoamide + Thiamine diphosphate => Hydroxy ethyl Thiamin diphosphate + lipoamide  (cytosol)
   Genes: SSPA_RS00790

21. 3-isopropylmalate dehydrogenase (EC 1.1.1.85) (IPMDr)
   3-Carboxy-2-hydroxy-4-methylpentanoate + NAD+ <=> 3-Carboxy-4-methyl-2-oxopentanoate + H+ + NADH  (cytosol)
   Genes: 554290.9.125.peg

22. 2-Oxo-4-methyl-3-carboxypentanoate decarboxylation (OMCDC), EC 1.1.1.85
   3-Carboxy-4-methyl-2-oxopentanoate + H+ => 4-methyl-2-oxopentanoate + CO2  (cytosol)

23. 3-isopropylmalate dehydratase (IPPMIa), EC 4.2.1.33
   3-Carboxy-2-hydroxy-4-methylpentanoate <=> 2-Isopropylmaleate + H2O  (cytosol)
   Genes: 554290.9.123_16.peg or 554290.9.124_15.peg

24. 2-isopropylmalate hydratase (IPPMIb), EC 4.2.1.33
   2-Isopropylmaleate + H2O <=> 3-Carboxy-3-hydroxy-4-methylpentanoate  (cytosol)
   Genes: 554290.9.123_16.peg or 554290.9.124_15.peg

25. ketol-acid reductoisomerase (2,3-dihydroxy-3-methylbutanoate) (KARA1), EC 1.1.1.86
   (R)-2,3-Dihydroxy-3-methylbutanoate + NADP+ <=> (S)-2-Acetolactate + H+ + NADPH  (cytosol)
   Genes: 554290.9.3998.peg

26. (S)-2-Acetolactate isomerase (ALACI), EC 5.4.99.3, 1.1.1.86
   (S)-2-Acetolactate <=> 2-Oxo-3-hydroxyisovalerate  (cytosol)
   Genes: 554290.9.3998.peg

27. ketol-acid reductoisomerase (2,3-dihydroxy-3-methylbutanoate) (KARA3), EC 1.1.1.86
   (R)-2,3-Dihydroxy-3-methylbutanoate + NADP+ <=> 2-Oxo-3-hydroxyisovalerate + H+ + NADPH  (cytosol)
   Genes: 554290.9.3998.peg

28. 2-Methylacetyl-CoA thiolase (MACCOAT), EC 2.3.1.16
   2-methylacetoacetyl-CoA(4-) + CoA => Acetyl-CoA + Propanoyl-CoA  (cytosol)
   Genes: SSPA_RS19350 or SSPA_RS02375

29. methylmalonate-semialdehyde dehydrogenase (propanol) (MMSAD2), EC 1.2.1.27
   CoA + NAD+ + Propanal => H+ + NADH + Propanoyl-CoA  (cytosol)
   Genes: SSPA_RS04070